Phenylalanine metabolism in Bifidobacteriaceae bacterium NR043
Subsystem of 2676753.3 (emmamglass/Gardnerella_Pangenome), a genome-scale metabolic model of Bifidobacteriaceae bacterium NR043. It holds 8 reactions and 10 genes.
The model file names no subsystems; reactions are grouped by the subsystem or pathway that their identifiers have in BiGG, VMH, KEGG or MetaCyc, so a group may be only a fragment of its pathway.
Gene identifiers with a prefix, such as gva:HMPREF0424_1220, appear to be sequence matches in KEGG and can belong to other species.

reaction | equation | compartment | EC | gene rule | PMID
Phenylalanine Transaminase | Phenylpyruvate + L-Glutamate <=> L-Phenylalanine + 2-Oxoglutarate | cytosol | 2.6.1.1, 2.6.1.5, 2.6.1.57 | gva:HMPREF0424_1220 or gva:HMPREF0424_0235 | -
2-phenylacetamide amidohydrolase | 2-Phenylacetamide + H2O + H+ <=> PACT + NH3 | cytosol | 3.5.1.4 | vei:Veis_0353 or lagg:B0E33_10030 | -
Phenylacetate-Coa Ligase | ATP + CoA + PACT => Phenylacetyl-CoA + PPi + AMP + 2 H+ | cytosol | 6.2.1.30 | dba:Dbac_1405 or dwd:DSCW_47150 | -
Phenylpyruvate keto-enol-isomerase | Phenylpyruvate <=> enol-Phenylpyruvate | cytosol | 5.3.2.1 | tee:Tel_09965 | -
Acetaldehyde Dehydrogenase (Acetylating) | Acetaldehyde + NAD + CoA <=> NADH + Acetyl-CoA + H+ | cytosol | 1.2.1.10 | gva:HMPREF0424_0254 | -
trans-Cinnamate,NADH:oxygen oxidoreductase (2,3-hydroxylating) | (E)-Cinnamate + NADH + O2 + H+ => cis-3-(3-Carboxyethenyl)-3,5-cyclohexadiene-1,2-diol + NAD | cytosol | 1.14.12.19 | siy:YG5714_0853 | -
3-phenylpropanoate,NADH:oxygen oxidoreductase (2,3-hydroxylating) | Phenylpropanoate + NADH + O2 + H+ => cis-3-(3-carboxyethyl)-3,5-cyclohexadiene-1,2-diol + NAD | cytosol | 1.14.12.19 | siy:YG5714_0853 | -
N-Benzoylglycine amidohydrolase | Hippurate + H2O <=> Glycine + Benzoate | cytosol | 3.5.1.32 | paf:PAM18_2040 | -